AGORA2 Bacillus mycoides VDM022: CoA synthesis
Organism: Bacillus mycoides VDM022
12 reactions and 17 genes.

- apoprotein + CoA → acyl carrier protein + H+ + adenosine 3,5-bismonophosphate(4-) in the cytosol. acyl-carrier protein synthase (EC 2.7.8.7), encoded by IKM_RS27120. MetaNetX MNXR81542.
- ATP + pantetheine ⇌ ADP + H+ + Pantetheine 4-phosphate in the cytosol. ATP:Pantothenate 4-Phosphotransferase (EC 2.7.1.33), encoded by 1053247.3.12_9.peg or 1053247.3.2708_8.peg. MetaNetX MNXR5843.
- ATP + H+ + Pantetheine 4-phosphate → Dephospho-CoA + Diphosphate in the cytosol. Phosphopantetheine Adenylyltransferase (Ec 2.7.7.3), encoded by 1053247.3.1667_15.peg or 1053247.3.4943_16.peg. MetaNetX MNXR4514.
- ATP + Dephospho-CoA → ADP + CoA + H+ in the cytosol. Dephospho Coenzyme A Kinase (EC 2.7.1.24), encoded by 1053247.3.998_12.peg. Rhea 18248; KEGG R00130; MetaNetX MNXR97762.
- 2-Dehydropantoate ⇌ 3-methyl-2-oxobutanoate + formaldehyde in the cytosol. 2 dehydropantoate formaldehyde lyase 3 methyl 2 oxobutanoate forming, encoded by IKM_RS23300. MetaNetX MNXR7147.
- 3-methyl-2-oxobutanoate + H2O + 5,10-Methylenetetrahydrofolate → 2-Dehydropantoate + 5,6,7,8-Tetrahydrofolate in the cytosol. 3-methyl-2-oxobutanoate hydroxymethyltransferase (EC 2.1.2.11), encoded by 1053247.3.3985.peg. MetaNetX MNXR3626.
- 2-Dehydropantoate + H+ + NADPH → NADP+ + (R)-Pantoate in the cytosol. 2-dehydropantoate 2-reductase (EC 1.1.1.169), encoded by 1053247.3.1676.peg or 1053247.3.3726.peg.
- beta-alanine + ATP + (R)-Pantoate → AMP + H+ + (R)-Pantothenate + Diphosphate in the cytosol. pantothenate synthase (EC 6.3.2.1), encoded by 1053247.3.3984.peg. MetaNetX MNXR4088.
- ATP + (R)-Pantothenate → D-4-Phosphopantothenate + ADP + H+ in the cytosol. Pantothenate Kinase (EC 2.7.1.33), encoded by 1053247.3.12_9.peg or 1053247.3.2708_8.peg. Rhea 16376; KEGG R03018; MetaNetX MNXR103050.
- D-4-Phosphopantothenate + ATP + L-cysteine → N-((R)-4-Phosphopantothenoyl)-L-cysteine + AMP + H+ + Diphosphate in the cytosol. Phosphopantothenate-Cysteine Ligase (EC 6.3.2.-, 6.3.2.5), encoded by IKM_RS11280 or IKM_RS13005 or IKM_RS08430. Rhea 25159; KEGG R04230; MetaNetX MNXR103120.
- N-((R)-4-Phosphopantothenoyl)-L-cysteine + H+ → CO2 + Pantetheine 4-phosphate in the cytosol. Phosphopantothenoylcysteine Decarboxylase (EC 4.1.1.36), encoded by 1053247.3.1728.peg or 1053247.3.2317.peg. Rhea 16796; KEGG R03269; MetaNetX MNXR103098.
- D-4-Phosphopantothenate + CTP + L-cysteine → N-((R)-4-Phosphopantothenoyl)-L-cysteine + CMP + H+ + Diphosphate in the cytosol. (R)-4-Phosphopantothenate:L-Cysteine Ligase Ec:6.3.2.5, encoded by 1053247.3.1728.peg or 1053247.3.2317.peg or 1053247.3.2687.peg. MetaNetX MNXR4400.

Genes: IKM_RS23300, IKM_RS27120, 1053247.3.998_12.peg, 1053247.3.1676.peg, 1053247.3.3726.peg, 1053247.3.3985.peg, 1053247.3.3984.peg, 1053247.3.12_9.peg, 1053247.3.2708_8.peg, 1053247.3.1728.peg, 1053247.3.2317.peg, IKM_RS11280, IKM_RS13005, IKM_RS08430, 1053247.3.1667_15.peg, 1053247.3.4943_16.peg, 1053247.3.2687.peg